Cardiolipin Biosynthesis CL(i-12:0/i-22:0/i-15:0/i-21:0) (SMP0054470, PW055378)

Organism: Homo sapiens
Category: Disease

Summary
Cardiolipin (CL) is an important component of the inner mitochondrial membrane where it constitutes about 20% of the total lipid composition. It is essential for the optimal function of numerous enzymes that are involved in mitochondrial energy metabolism. (Wikipedia) Cardiolipin biosynthesis occurs mainly in the mitochondria, but there also exists an alternative synthesis route for CDP-diacylglycerol that takes place in the endoplasmic reticulum. This second route may supplement this pathway. All membrane-localized enzymes are coloured dark green in the image. First, dihydroxyacetone phosphate (or glycerone phosphate) from glycolysis is used by the cytosolic enzyme glycerol-3-phosphate dehydrogenase [NAD(+)] to synthesize sn-glycerol 3-phosphate. Second, the mitochondrial outer membrane enzyme glycerol-3-phosphate acyltransferase esterifies an acyl-group to the sn-1 position of sn-glycerol 3-phosphate to form 1-acyl-sn-glycerol 3-phosphate (lysophosphatidic acid or LPA). Third, the enzyme 1-acyl-sn-glycerol-3-phosphate acyltransferase converts LPA into phosphatidic acid (PA or 1,2-diacyl-sn-glycerol 3-phosphate) by esterifying an acyl-group to the sn-2 position of the glycerol backbone. PA is then transferred to the inner mitochondrial membrane to continue cardiolipin synthesis. Fourth, magnesium-dependent phosphatidate cytidylyltransferase catalyzes the conversion of PA into CDP-diacylglycerol. Fifth, CDP-diacylglycerol--glycerol-3-phosphate 3-phosphatidyltransferase synthesizes phosphatidylglycerophosphate (PGP). Sixth, phosphatidylglycerophosphatase and protein-tyrosine phosphatase dephosphorylates PGP to form phosphatidylglycerol (PG). Last, cardiolipin synthase catalyzes the synthesis of cardiolipin by transferring a phosphatidyl group from a second CDP-diacylglycerol to PG. It requires a divalent metal cation cofactor. Newly synthesized cardiolipins undergo remodeling, a process carried out by the enzyme tafazzin. A mutated tafazzin gene disrupts this post-synthetic remodeling and causes Barth syndrome (BTHS), an X-linked human disease (PMID: 16973164). BTHS patients seem to lack acyl specificity and consequently, many potential cardiolipin species can exist (PMID: 16226238).

Proteins
Phosphatidate cytidylyltransferase 2 (CDS2, O95674); Cardiolipin synthase (CRLS1, Q9UJA2); CDP-diacylglycerol--glycerol-3-phosphate 3-phosphatidyltransferase, mitochondrial (PGS1, Q32NB8); Glycerol-3-phosphate acyltransferase 1, mitochondrial (GPAM, Q9HCL2); Glycerol-3-phosphate dehydrogenase [NAD(+)], cytoplasmic (GPD1, P21695); Phosphatidylglycerophosphatase and protein-tyrosine phosphatase 1 (PTPMT1, Q8WUK0); 1-acyl-sn-glycerol-3-phosphate acyltransferase epsilon (AGPAT5, Q9NUQ2)

Metabolites
CDP-DG(i-12:0/i-22:0); CDP-DG(i-15:0/i-21:0); CL(i-12:0/i-22:0/i-15:0/i-21:0); Coenzyme A; Cytidine monophosphate; Cytidine triphosphate; Dihydroxyacetone phosphate; Glycerol 3-phosphate; Hydrogen Ion; Isodocosanoyl-CoA; Isododecanoyl-CoA; LPA(i-12:0/0:0); NAD; NADH; PA(i-12:0/i-22:0); PG(i-12:0/i-22:0); PGP(i-12:0/i-22:0); Phosphate; Pyrophosphate; Water

Reactions and transport
1. NADH + Dihydroxyacetone phosphate + Hydrogen Ion => NAD + Glycerol 3-phosphate; enzyme: Glycerol-3-phosphate dehydrogenase [NAD(+)], cytoplasmic (GPD1)
2. Isododecanoyl-CoA + Glycerol 3-phosphate => Coenzyme A + LPA(i-12:0/0:0); enzyme: Glycerol-3-phosphate acyltransferase 1, mitochondrial (GPAM)
3. LPA(i-12:0/0:0) + Isodocosanoyl-CoA => Coenzyme A + PA(i-12:0/i-22:0); enzyme: 1-acyl-sn-glycerol-3-phosphate acyltransferase epsilon (AGPAT5)
4. PA(i-12:0/i-22:0) + Cytidine triphosphate => CDP-DG(i-12:0/i-22:0) + Pyrophosphate; enzyme: Phosphatidate cytidylyltransferase 2 (CDS2); EC 2.7.7.41
5. CDP-DG(i-12:0/i-22:0) + Glycerol 3-phosphate => Cytidine monophosphate + PGP(i-12:0/i-22:0); enzyme: CDP-diacylglycerol--glycerol-3-phosphate 3-phosphatidyltransferase, mitochondrial (PGS1); EC 2.7.8.5
6. Water + PGP(i-12:0/i-22:0) => PG(i-12:0/i-22:0) + Phosphate; enzyme: Phosphatidylglycerophosphatase and protein-tyrosine phosphatase 1 (PTPMT1)
7. PG(i-12:0/i-22:0) + CDP-DG(i-15:0/i-21:0) => Cytidine monophosphate + CL(i-12:0/i-22:0/i-15:0/i-21:0); enzyme: Cardiolipin synthase (CRLS1)

Linked pathways
Glycolysis via Dihydroxyacetone phosphate

References
PMID 16678169, PMID 21173190, PMID 22409430, PMID 18238778, PMID 16460752, PMID 24549054, PMID 7772607, PMID 14702039, PMID 17974005